bacIII-FNE-F8 (celawson87/reverseEcology): Reactions with no subsystem (part 1 of 2)
Organism: an organism or community that the file does not name
256 reactions and 113 genes.

reaction | equation | compartment | EC | gene rule | PMID
rxn12636_c: aminopeptidase | H2O + H+ + met-L-ala-L <=> L-Alanine + L-Methionine | cytosol | - | bacIII-FNE-F8_CDS_6056 or bacIII-FNE-F8_CDS_6137 | -
rxn12644_c: aminopeptidase | H2O + ala-L-Thr-L <=> L-Alanine + L-Threonine | cytosol | - | bacIII-FNE-F8_CDS_6137 or bacIII-FNE-F8_CDS_6056 | -
rxn12640_c: aminopeptidase | H2O + ala-L-glu-L <=> L-Glutamate + L-Alanine | cytosol | - | bacIII-FNE-F8_CDS_6137 or bacIII-FNE-F8_CDS_6056 | -
rxn02792_c: (5-Glutamyl)-peptide:amino-acid 5-glutamyltransferase | L-Glutamate + H+ + L-3-Cyanoalanine => H2O + CO2 + gamma-Glutamyl-3-aminopropiononitrile | cytosol | 2.3.2.2 | bacIII-FNE-F8_CDS_7217 or bacIII-FNE-F8_CDS_9625 | -
rxn12634_c: aminopeptidase | H2O + gly-glu-L <=> L-Glutamate + Glycine | cytosol | - | bacIII-FNE-F8_CDS_6137 or bacIII-FNE-F8_CDS_6056 | -
rxn02339_c: 4-Hydroxy-L-glutamate:2-oxoglutarate aminotransferase | 2-Oxoglutarate + 4-Hydroxy-L-glutamate <=> L-Glutamate + 4-Hydroxy-2-oxoglutarate | cytosol | 2.6.1.23 | bacIII-FNE-F8_CDS_6363 or bacIII-FNE-F8_CDS_6016 or bacIII-FNE-F8_CDS_8566 | -
rxn01210_c: 10-Formyltetrahydrofolate:L-glutamate ligase (ADP-forming) | ATP + L-Glutamate + 10-Formyltetrahydrofolate => ADP + Phosphate + H+ + 10-Formyl-THF-L-glutamate | cytosol | 6.3.2.12, 6.3.2.17 | bacIII-FNE-F8_CDS_7908 and bacIII-FNE-F8_CDS_7908 | -
rxn12637_c: aminopeptidase | H2O + gly-asp-L <=> Glycine + L-Aspartate | cytosol | 3.4.13.18 | bacIII-FNE-F8_CDS_6137 or bacIII-FNE-F8_CDS_6056 | -
rxn12844_c: Gly-Cys aminopeptidase | H2O + Gly-Cys <=> Glycine + L-Cysteine | cytosol | 3.4.11.2 | bacIII-FNE-F8_CDS_6137 or bacIII-FNE-F8_CDS_6056 | -
rxn12645_c: aminopeptidase | H2O + gly-asn-L <=> Glycine + L-Asparagine | cytosol | - | bacIII-FNE-F8_CDS_6137 or bacIII-FNE-F8_CDS_6056 | -
rxn12845_c: Gly-Leu aminopeptidase | H2O + Gly-Leu <=> Glycine + L-Leucine | cytosol | 3.4.11.2 | bacIII-FNE-F8_CDS_6137 or bacIII-FNE-F8_CDS_6056 | -
rxn12641_c: aminopeptidase | H2O + L-alanylglycine <=> Glycine + L-Alanine | cytosol | 3.4.13.18 | bacIII-FNE-F8_CDS_6137 or bacIII-FNE-F8_CDS_6056 | -
rxn12646_c: aminopeptidase | H2O + Gly-Gln <=> Glycine + L-Glutamine | cytosol | 3.4.13.18 | bacIII-FNE-F8_CDS_6137 or bacIII-FNE-F8_CDS_6056 | -
rxn12846_c: Gly-Phe aminopeptidase | H2O + Gly-Phe <=> Glycine + L-Phenylalanine | cytosol | 3.4.11.2 | bacIII-FNE-F8_CDS_6137 or bacIII-FNE-F8_CDS_6056 | -
rxn12847_c: Gly-Try aminopeptidase | H2O + Gly-Tyr <=> Glycine + L-Tyrosine | cytosol | 3.4.11.2 | bacIII-FNE-F8_CDS_6137 or bacIII-FNE-F8_CDS_6056 | -
rxn12635_c: aminopeptidase | H2O + Gly-Met <=> Glycine + L-Methionine | cytosol | 3.4.13.18 | bacIII-FNE-F8_CDS_6137 or bacIII-FNE-F8_CDS_6056 | -
rxn09310_c: thiazole phosphate synthesis | ATP + L-Tyrosine + L-Cysteine + 1-deoxy-D-xylulose5-phosphate => H2O + CO2 + PPi + AMP + L-Alanine + 4-Methyl-5--2-phosphoethyl-thiazole + 4-Hydroxy-benzylalcohol | cytosol | - | bacIII-FNE-F8_CDS_7230 and unknown gene and (bacIII-FNE-F8_CDS_8736 or bacIII-FNE-F8_CDS_6322 or bacIII-FNE-F8_CDS_6331 or bacIII-FNE-F8_CDS_8232 or bacIII-FNE-F8_CDS_7013 or bacIII-FNE-F8_CDS_5867) and unknown genes | -
rxn12633_c: aminopeptidase | H2O + ala-L-asp-L <=> L-Alanine + L-Aspartate | cytosol | 3.4.13.18 | bacIII-FNE-F8_CDS_6137 or bacIII-FNE-F8_CDS_6056 | -
rxn12642_c: aminopeptidase | H2O + Ala-His <=> L-Alanine + L-Histidine | cytosol | 3.4.13.18 | bacIII-FNE-F8_CDS_6137 or bacIII-FNE-F8_CDS_6056 | -
rxn12639_c: aminopeptidase | H2O + Ala-Gln <=> L-Alanine + L-Glutamine | cytosol | 3.4.13.18 | bacIII-FNE-F8_CDS_6137 or bacIII-FNE-F8_CDS_6056 | -
rxn00816_c: Lactose galactohydrolase | H2O + LACT <=> D-Glucose + Galactose | cytosol | 3.2.1.108, 3.2.1.23 | bacIII-FNE-F8_CDS_9816 or bacIII-FNE-F8_CDS_181 or bacIII-FNE-F8_CDS_9402 | -
rxn09978_c: beta-glucosidase (methyl-alpha-D-glucoside) | H2O + alpha-Methyl-D-glucoside <=> D-Glucose + Methanol | cytosol | 3.2.1.21 | bacIII-FNE-F8_CDS_6797 or bacIII-FNE-F8_CDS_7544 or bacIII-FNE-F8_CDS_9940 or bacIII-FNE-F8_CDS_9943 | -
rxn00223_c: xylose isomerase | D-Glucose <=> D-Fructose | cytosol | 5.3.1.5 | bacIII-FNE-F8_CDS_9407 | -
rxn09979_c: beta-glucosidase | H2O + beta-Methylglucoside <=> D-Glucose + Methanol | cytosol | 3.2.1.21 | bacIII-FNE-F8_CDS_6797 or bacIII-FNE-F8_CDS_7544 or bacIII-FNE-F8_CDS_9940 or bacIII-FNE-F8_CDS_9943 | -
rxn10304_c: isopentadecanoyl-lipoteichoic acid synthesis (n=24), linked, glucose substituted | 24 UDP-glucose + Isopentadecanoyllipoteichoic acid (n=24), linked, unsubstituted <=> 24 UDP + Isopentadecanoyllipoteichoic acid (n=24), linked, glucose substituted | cytosol | 2.4.1.52 | bacIII-FNE-F8_CDS_7340 | -
rxn01923_c: 2-Methylpropanoyl-CoA:oxygen 2,3-oxidoreductase | O2 + 2 Isobutyryl-CoA => 2 H2O + 2 Methacrylyl-CoA | cytosol | 1.3.99.2 | bacIII-FNE-F8_CDS_8607 or bacIII-FNE-F8_CDS_5916 | -
rxn05734_c: aldehyde dehydrogenase (glyoxylate, NAD) | H2O + NAD + Glyoxalate <=> NADH + 2 H+ + Oxalate | cytosol | - | bacIII-FNE-F8_CDS_5856 | -
rxn05448_c: 10-methyl-trans-undec-2-enoyl-ACP:NAD+ oxidoreductase (A-specific) | NADH + H+ + 10-methyl-trans-undec-2-enoyl-ACP => NAD + 10-methyl-undecanoyl-ACP | cytosol | 1.3.1.0 | bacIII-FNE-F8_CDS_6520 | -
rxn05425_c: 10-methyl-undecanoyl-ACP:malonyl-[acyl-carrier-protein] C-acyltransferase (decarboxylating) | H+ + Malonyl-acyl-carrierprotein- + 10-methyl-undecanoyl-ACP => CO2 + ACP + 12-methyl-3-oxo-tridecanoyl-ACP | cytosol | 2.3.1.0 | (bacIII-FNE-F8_CDS_7403 or bacIII-FNE-F8_CDS_7446) and (bacIII-FNE-F8_CDS_6640 or bacIII-FNE-F8_CDS_8362) | -
rxn05408_c: 2-methylpropionyl-CoA:[acyl-carrier-protein] transferase | Isobutyryl-CoA + ACP <=> CoA + isobutyryl-ACP | cytosol | 2.3.1.0 | bacIII-FNE-F8_CDS_7387 or bacIII-FNE-F8_CDS_10013 | -
rxn05409_c: 2-methylpropionyl-ACP:malonyl-[acyl-carrier-protein] C-acyltransferase (decarboxylating) | H+ + Malonyl-acyl-carrierprotein- + isobutyryl-ACP => CO2 + ACP + 4-methyl-3-oxo-pentanoyl-ACP | cytosol | 2.3.1.0 | (bacIII-FNE-F8_CDS_7403 or bacIII-FNE-F8_CDS_7446) and (bacIII-FNE-F8_CDS_6640 or bacIII-FNE-F8_CDS_8362) | -
rxn05453_c: 13-methyl-tetra-decanoyl-ACP:[acyl-carrier-protein] transferase | CoA + 13-methyl-tetra-decanoyl-ACP <=> fa3coa + ACP | cytosol | 2.3.1.0 | bacIII-FNE-F8_CDS_7387 or bacIII-FNE-F8_CDS_10013 | -
rxn10217_c: isopentadecanoyl-1-acylglycerol-3-phosphate O-acyltransferase | fa3coa + 1-isopentadecanoyl-sn-glycerol 3-phosphate => CoA + 1,2-diisopentadecanoyl-sn-glycerol 3-phosphate | cytosol | 2.3.1.51 | bacIII-FNE-F8_CDS_8853 or bacIII-FNE-F8_CDS_8815 | -
rxn10223_c: isopentadecanoyl-phosphatidate cytidylyltransferase | CTP + 1,2-diisopentadecanoyl-sn-glycerol 3-phosphate <=> PPi + CDP-1,2-diisopentadecanoylglycerol | cytosol | 2.7.7.41 | bacIII-FNE-F8_CDS_6157 | -
rxn10229_c: isopentadecanoyl-CDPdiacylglycerol-serine O-phosphatidyltransferase | L-Serine + CDP-1,2-diisopentadecanoylglycerol => CMP + H+ + Diisopentadecanoylphosphatidylserine | cytosol | 2.7.8.8 | bacIII-FNE-F8_CDS_5989 | -
rxn10235_c: isopentadecanoyl-phosphatidylserine decarboxylase | 2 H+ + Diisopentadecanoylphosphatidylserine <=> CO2 + Diisopentadecanoylphosphatidylethanolamine | cytosol | 4.1.1.65 | bacIII-FNE-F8_CDS_7279 | -
rxn10208_c: isopentadecanoyl-glycerol-3-phosphate O-acyltransferase | Glycerol-3-phosphate + fa3coa => CoA + 1-isopentadecanoyl-sn-glycerol 3-phosphate | cytosol | 2.3.1.15 | bacIII-FNE-F8_CDS_7391 | -
rxn05452_c: 14-methyl-hexa-decanoyl-ACP:[acyl-carrier-protein] transferase | CoA + 14-methyl-hexa-decanoyl-ACP <=> fa12coa + ACP | cytosol | 2.3.1.0 | bacIII-FNE-F8_CDS_7387 or bacIII-FNE-F8_CDS_10013 | -
rxn10215_c: anteisoheptadecanoyl-1-acylglycerol-3-phosphate O-acyltransferase | fa12coa + 1-anteisoheptadecanoyl-sn-glycerol 3-phosphate => CoA + 1,2-dianteisoheptadecanoyl-sn-glycerol 3-phosphate | cytosol | 2.3.1.51 | bacIII-FNE-F8_CDS_8853 or bacIII-FNE-F8_CDS_8815 | -
rxn10221_c: anteisoheptadecanoyl-phosphatidate cytidylyltransferase | CTP + 1,2-dianteisoheptadecanoyl-sn-glycerol 3-phosphate <=> PPi + CDP-1,2-dianteisoheptadecanoylglycerol | cytosol | 2.7.7.41 | bacIII-FNE-F8_CDS_6157 | -
rxn10227_c: anteisoheptadecanoyl-CDPdiacylglycerol-serine O-phosphatidyltransferase | L-Serine + CDP-1,2-dianteisoheptadecanoylglycerol => CMP + H+ + Dianteisoheptadecanoylphosphatidylserine | cytosol | 2.7.8.8 | bacIII-FNE-F8_CDS_5989 | -
rxn10233_c: anteisoheptadecanoyl-phosphatidylserine decarboxylase | 2 H+ + Dianteisoheptadecanoylphosphatidylserine <=> CO2 + Dianteisoheptadecanoylphosphatidylethanolamine | cytosol | 4.1.1.65 | bacIII-FNE-F8_CDS_7279 | -
rxn10206_c: anteisoheptadecanoyl-glycerol-3-phosphate O-acyltransferase | Glycerol-3-phosphate + fa12coa => CoA + 1-anteisoheptadecanoyl-sn-glycerol 3-phosphate | cytosol | 2.3.1.15 | bacIII-FNE-F8_CDS_7391 | -
rxn05459_c: stearyl-ACP:[acyl-carrier-protein] transferase | CoA + Octodecanoyl-ACP <=> strcoa + ACP | cytosol | 2.3.1.3 | bacIII-FNE-F8_CDS_7387 or bacIII-FNE-F8_CDS_10013 | -
rxn10213_c: stearoyl-1-acylglycerol-3-phosphate O-acyltransferase | strcoa + 1-octadecanoyl-sn-glycerol 3-phosphate => CoA + 1,2-dioctadecanoyl-sn-glycerol 3-phosphate | cytosol | 2.3.1.51 | bacIII-FNE-F8_CDS_8853 or bacIII-FNE-F8_CDS_8815 | -
rxn08311_c: CDP-diacylglycerol synthetase (n-C18:0) | CTP + 1,2-dioctadecanoyl-sn-glycerol 3-phosphate <=> PPi + CDP-1,2-dioctadecanoylglycerol | cytosol | 2.7.7.41 | bacIII-FNE-F8_CDS_6157 | -
rxn09210_c: Phosphatidylserine syntase (n-C18:0) | L-Serine + CDP-1,2-dioctadecanoylglycerol => CMP + H+ + phosphatidylserine dioctadecanoyl | cytosol | 2.7.8.8 | bacIII-FNE-F8_CDS_5989 | -
rxn09202_c: Phosphatidylserine decarboxylase (n-C18:0) | 2 H+ + phosphatidylserine dioctadecanoyl <=> CO2 + phosphatidylethanolamine dioctadecanoyl | cytosol | 4.1.1.65 | bacIII-FNE-F8_CDS_7279 | -
rxn05383_c: 3-methylbutanoyl-CoA:[acyl-carrier-protein] transferase | Isovaleryl-CoA + ACP <=> CoA + isovaleryl-ACP | cytosol | 2.3.1.0 | bacIII-FNE-F8_CDS_7387 or bacIII-FNE-F8_CDS_10013 | -
rxn05384_c: 3-methylbutanoyl-ACP:malonyl-[acyl-carrier-protein] C-acyltransferase (decarboxylating) | H+ + Malonyl-acyl-carrierprotein- + isovaleryl-ACP => CO2 + ACP + 5-methyl-3-oxo-hexanoyl-ACP | cytosol | 2.3.1.0 | (bacIII-FNE-F8_CDS_7403 or bacIII-FNE-F8_CDS_7446) and (bacIII-FNE-F8_CDS_6640 or bacIII-FNE-F8_CDS_8362) | -
rxn05456_c: 14-methyl-pentadecanoyl-ACP:[acyl-carrier-protein] transferase | CoA + 14-methyl-pentadecanoyl-ACP <=> fa6coa + ACP | cytosol | 2.3.1.0 | bacIII-FNE-F8_CDS_7387 or bacIII-FNE-F8_CDS_10013 | -
rxn10219_c: isohexadecanoyl-1-acylglycerol-3-phosphate O-acyltransferase | fa6coa + 1-isohexadecanoyl-sn-glycerol 3-phosphate => CoA + 1,2-diisohexadecanoyl-sn-glycerol 3-phosphate | cytosol | 2.3.1.51 | bacIII-FNE-F8_CDS_8853 or bacIII-FNE-F8_CDS_8815 | -
rxn10225_c: isohexadecanoyl-phosphatidate cytidylyltransferase | CTP + 1,2-diisohexadecanoyl-sn-glycerol 3-phosphate <=> PPi + CDP-1,2-diisohexadecanoylglycerol | cytosol | 2.7.7.41 | bacIII-FNE-F8_CDS_6157 | -
rxn10231_c: isohexadecanoyl-CDPdiacylglycerol-serine O-phosphatidyltransferase | L-Serine + CDP-1,2-diisohexadecanoylglycerol => CMP + H+ + Diisohexadecanoylphosphatidylserine | cytosol | 2.7.8.8 | bacIII-FNE-F8_CDS_5989 | -
rxn10237_c: isohexadecanoyl-phosphatidylserine decarboxylase | 2 H+ + Diisohexadecanoylphosphatidylserine <=> CO2 + Diisohexadecanoylphosphatidylethanolamine | cytosol | 4.1.1.65 | bacIII-FNE-F8_CDS_7279 | -
rxn10210_c: isohexadecanoyl-glycerol-3-phosphate O-acyltransferase | Glycerol-3-phosphate + fa6coa => CoA + 1-isohexadecanoyl-sn-glycerol 3-phosphate | cytosol | 2.3.1.15 | bacIII-FNE-F8_CDS_7391 | -
rxn05455_c: 12-methyl-tridecanoyl-ACP:[acyl-carrier-protein] transferase | CoA + 12-methyl-tridecanoyl-ACP <=> fa1coa + ACP | cytosol | 2.3.1.0 | bacIII-FNE-F8_CDS_7387 or bacIII-FNE-F8_CDS_10013 | -
rxn10207_c: isotetradecanoyl-glycerol-3-phosphate O-acyltransferase | Glycerol-3-phosphate + fa1coa => CoA + 1-isotetradecanoyl-sn-glycerol 3-phosphate | cytosol | 2.3.1.15 | bacIII-FNE-F8_CDS_7391 | -
rxn10216_c: isotetradecanoyl-1-acylglycerol-3-phosphate O-acyltransferase | fa1coa + 1-isotetradecanoyl-sn-glycerol 3-phosphate => CoA + 1,2-diisotetradecanoyl-sn-glycerol 3-phosphate | cytosol | 2.3.1.51 | bacIII-FNE-F8_CDS_8853 or bacIII-FNE-F8_CDS_8815 | -
rxn10222_c: isotetradecanoyl-phosphatidate cytidylyltransferase | CTP + 1,2-diisotetradecanoyl-sn-glycerol 3-phosphate <=> PPi + CDP-1,2-diisotetradecanoylglycerol | cytosol | 2.7.7.41 | bacIII-FNE-F8_CDS_6157 | -
rxn10228_c: isotetradecanoyl-CDPdiacylglycerol-serine O-phosphatidyltransferase | L-Serine + CDP-1,2-diisotetradecanoylglycerol => CMP + H+ + Diisotetradecanoylphosphatidylserine | cytosol | 2.7.8.8 | bacIII-FNE-F8_CDS_5989 | -
rxn10234_c: isotetradecanoyl-phosphatidylserine decarboxylase | 2 H+ + Diisotetradecanoylphosphatidylserine <=> CO2 + Diisotetradecanoylphosphatidylethanolamine | cytosol | 4.1.1.65 | bacIII-FNE-F8_CDS_7279 | -
rxn05451_c: 12-methyl-tetra-decanoyl-ACP:[acyl-carrier-protein] transferase | CoA + 12-methyl-tetra-decanoyl-ACP <=> fa4coa + ACP | cytosol | 2.3.1.0 | bacIII-FNE-F8_CDS_7387 or bacIII-FNE-F8_CDS_10013 | -
rxn10209_c: anteisopentadecanoyl-glycerol-3-phosphate O-acyltransferase | Glycerol-3-phosphate + fa4coa => CoA + 1-anteisopentadecanoyl-sn-glycerol 3-phosphate | cytosol | 2.3.1.15 | bacIII-FNE-F8_CDS_7391 | -
rxn10218_c: anteisopentadecanoyl-1-acylglycerol-3-phosphate O-acyltransferase | fa4coa + 1-anteisopentadecanoyl-sn-glycerol 3-phosphate => CoA + 1,2-dianteisopentadecanoyl-sn-glycerol 3-phosphate | cytosol | 2.3.1.51 | bacIII-FNE-F8_CDS_8853 or bacIII-FNE-F8_CDS_8815 | -
rxn10224_c: anteisopentadecanoyl-phosphatidate cytidylyltransferase | CTP + 1,2-dianteisopentadecanoyl-sn-glycerol 3-phosphate <=> PPi + CDP-1,2-dianteisopentadecanoylglycerol | cytosol | 2.7.7.41 | bacIII-FNE-F8_CDS_6157 | -
rxn10230_c: anteisopentadecanoyl-CDPdiacylglycerol-serine O-phosphatidyltransferase | L-Serine + CDP-1,2-dianteisopentadecanoylglycerol => CMP + H+ + Dianteisopentadecanoylphosphatidylserine | cytosol | 2.7.8.8 | bacIII-FNE-F8_CDS_5989 | -
rxn10236_c: anteisopentadecanoyl-phosphatidylserine decarboxylase | 2 H+ + Dianteisopentadecanoylphosphatidylserine <=> CO2 + Dianteisopentadecanoylphosphatidylethanolamine | cytosol | 4.1.1.65 | bacIII-FNE-F8_CDS_7279 | -
rxn05358_c: 2-methylbutanoyl-CoA:[acyl-carrier-protein] transferase | 2-Methylbutyryl-CoA + ACP <=> CoA + 2-methylbutyryl-ACP | cytosol | 2.3.1.0 | bacIII-FNE-F8_CDS_7387 or bacIII-FNE-F8_CDS_10013 | -
rxn05359_c: 4-methyl-3-oxo-hexanoyl-ACP:malonyl-[acyl-carrier-protein] C-acyltransferase (decarboxylating) | H+ + Malonyl-acyl-carrierprotein- + 2-methylbutyryl-ACP => CO2 + ACP + 4-methyl-3-oxo-hexanoyl-ACP | cytosol | 2.3.1.0 | (bacIII-FNE-F8_CDS_7403 or bacIII-FNE-F8_CDS_7446) and (bacIII-FNE-F8_CDS_6640 or bacIII-FNE-F8_CDS_8362) | -
rxn05457_c: tetradecanoyl-ACP:[acyl-carrier-protein] transferase | CoA + Myristoyl-ACP <=> Myristoyl-CoA + ACP | cytosol | - | bacIII-FNE-F8_CDS_7387 or bacIII-FNE-F8_CDS_10013 | -
rxn10203_c: myristoyl-glycerol-3-phosphate O-acyltransferase | Glycerol-3-phosphate + Myristoyl-CoA => CoA + 1-tetradecanoyl-sn-glycerol 3-phosphate | cytosol | 2.3.1.15 | bacIII-FNE-F8_CDS_7391 | -
rxn10212_c: myristoyl-1-acylglycerol-3-phosphate O-acyltransferase | Myristoyl-CoA + 1-tetradecanoyl-sn-glycerol 3-phosphate => CoA + 1,2-ditetradecanoyl-sn-glycerol 3-phosphate | cytosol | 2.3.1.51 | bacIII-FNE-F8_CDS_8853 or bacIII-FNE-F8_CDS_8815 | -
rxn08307_c: CDP-diacylglycerol synthetase (n-C14:0) | CTP + 1,2-ditetradecanoyl-sn-glycerol 3-phosphate <=> PPi + CDP-1,2-ditetradecanoylglycerol | cytosol | 2.7.7.41 | bacIII-FNE-F8_CDS_6157 | -
rxn09206_c: Phosphatidylserine syntase (n-C14:0) | L-Serine + CDP-1,2-ditetradecanoylglycerol => CMP + H+ + phosphatidylserine ditetradecanoyl | cytosol | 2.7.8.8 | bacIII-FNE-F8_CDS_5989 | -
rxn09198_c: Phosphatidylserine decarboxylase (n-C14:0) | 2 H+ + phosphatidylserine ditetradecanoyl <=> CO2 + phosphatidylethanolamine ditetradecanoyl | cytosol | 4.1.1.65 | bacIII-FNE-F8_CDS_7279 | -
rxn08084_c: 1-tetradecanoyl-sn-glycerol 3-phosphate O-acyltransferase (n-C14:0) | Myristoyl-ACP + 1-tetradecanoyl-sn-glycerol 3-phosphate => ACP + 1,2-ditetradecanoyl-sn-glycerol 3-phosphate | cytosol | 2.3.1.51 | bacIII-FNE-F8_CDS_8853 or bacIII-FNE-F8_CDS_8815 | -
rxn05454_c: 15-methyl-hexa-decanoyl-ACP:[acyl-carrier-protein] transferase | CoA + 15-methyl-hexa-decanoyl-ACP <=> fa11coa + ACP | cytosol | 2.3.1.0 | bacIII-FNE-F8_CDS_7387 or bacIII-FNE-F8_CDS_10013 | -
rxn10214_c: isoheptadecanoyl-1-acylglycerol-3-phosphate O-acyltransferase | fa11coa + 1-isoheptadecanoyl-sn-glycerol 3-phosphate => CoA + 1,2-diisoheptadecanoyl-sn-glycerol 3-phosphate | cytosol | 2.3.1.51 | bacIII-FNE-F8_CDS_8853 or bacIII-FNE-F8_CDS_8815 | -
rxn10220_c: isoheptadecanoyl-phosphatidate cytidylyltransferase | CTP + 1,2-diisoheptadecanoyl-sn-glycerol 3-phosphate <=> PPi + CDP-1,2-diisoheptadecanoylglycerol | cytosol | 2.7.7.41 | bacIII-FNE-F8_CDS_6157 | -
rxn10226_c: isoheptadecanoyl-CDPdiacylglycerol-serine O-phosphatidyltransferase | L-Serine + CDP-1,2-diisoheptadecanoylglycerol => CMP + H+ + Diisoheptadecanoylphosphatidylserine | cytosol | 2.7.8.8 | bacIII-FNE-F8_CDS_5989 | -
rxn10232_c: isoheptadecanoyl-phosphatidylserine decarboxylase | 2 H+ + Diisoheptadecanoylphosphatidylserine <=> CO2 + Diisoheptadecanoylphosphatidylethanolamine | cytosol | 4.1.1.65 | bacIII-FNE-F8_CDS_7279 | -
rxn10205_c: isoheptadecanoyl-glycerol-3-phosphate O-acyltransferase | Glycerol-3-phosphate + fa11coa => CoA + 1-isoheptadecanoyl-sn-glycerol 3-phosphate | cytosol | 2.3.1.15 | bacIII-FNE-F8_CDS_7391 | -
rxn05360_c: 4-methyl-3-oxo-hexanoyl-ACP:NADP+ oxidoreductase | NADPH + H+ + 4-methyl-3-oxo-hexanoyl-ACP <=> NADP + 4-methyl-3-hydroxy-hexanoyl-ACP | cytosol | 1.1.1.0 | bacIII-FNE-F8_CDS_9405 or bacIII-FNE-F8_CDS_7250 or bacIII-FNE-F8_CDS_9556 or bacIII-FNE-F8_CDS_8403 or bacIII-FNE-F8_CDS_5717 or bacIII-FNE-F8_CDS_8015 or bacIII-FNE-F8_CDS_5426 or bacIII-FNE-F8_CDS_7923 | -
rxn05385_c: 5-methyl-3-oxo-hexanoyl-ACP:NADP+ oxidoreductase | NADPH + H+ + 5-methyl-3-oxo-hexanoyl-ACP <=> NADP + 5-methyl-3-hydroxy-hexanoyl-ACP | cytosol | 1.1.1.0 | bacIII-FNE-F8_CDS_9405 or bacIII-FNE-F8_CDS_7250 or bacIII-FNE-F8_CDS_9556 or bacIII-FNE-F8_CDS_8403 or bacIII-FNE-F8_CDS_5717 or bacIII-FNE-F8_CDS_8015 or bacIII-FNE-F8_CDS_5426 or bacIII-FNE-F8_CDS_7923 | -
rxn05410_c: 4-methyl-3-oxo-pentanoyl-ACP:NADP+ oxidoreductase | NADPH + H+ + 4-methyl-3-oxo-pentanoyl-ACP <=> NADP + 4-methyl-3-hydroxy-pentanoyl-ACP | cytosol | 1.1.1.0 | bacIII-FNE-F8_CDS_9405 or bacIII-FNE-F8_CDS_7250 or bacIII-FNE-F8_CDS_9556 or bacIII-FNE-F8_CDS_8403 or bacIII-FNE-F8_CDS_5717 or bacIII-FNE-F8_CDS_8015 or bacIII-FNE-F8_CDS_5426 or bacIII-FNE-F8_CDS_7923 | -
rxn05426_c: 12-methyl-3-oxo-tridecanoyl-ACP:NADP+ oxidoreductase | NADPH + H+ + 12-methyl-3-oxo-tridecanoyl-ACP <=> NADP + 12-methyl-3-hydroxy-tridecanoyl-ACP | cytosol | 1.1.1.0 | bacIII-FNE-F8_CDS_9405 or bacIII-FNE-F8_CDS_7250 or bacIII-FNE-F8_CDS_9556 or bacIII-FNE-F8_CDS_8403 or bacIII-FNE-F8_CDS_5717 or bacIII-FNE-F8_CDS_8015 or bacIII-FNE-F8_CDS_5426 or bacIII-FNE-F8_CDS_7923 | -
rxn05229_c: NCAIR synthetase and NCAIR mutase | ATP + H2CO3 + AIR => ADP + Phosphate + H+ + 5'-Phosphoribosyl-4-carboxy-5-aminoimidazole | cytosol | - | bacIII-FNE-F8_CDS_5745 and bacIII-FNE-F8_CDS_5746 | -
rxn10011_c: acyl-CoA dehydrogenase (octanoyl-CoA) | NADH + H+ + (2E)-Octenoyl-CoA => NAD + Octanoyl-CoA | cytosol | - | bacIII-FNE-F8_CDS_5726 | -
rxn10193_c: Poly(glycerol-phosphate) alpha-glucosyltransferase | 45 UDP-glucose + Prenol-45n teichoic acid <=> 45 UDP + Prenol-45n teichoic acid-glucose substituted | cytosol | 2.4.1.52 | bacIII-FNE-F8_CDS_7340 | -
rxn10195_c: Teichoic acid (glucose substituted) export | Prenol-45n teichoic acid-glucose substituted + Peptidoglycan polymer (n-1 subunits) <=> Undecaprenylphosphate + glycerol teichoic acid (n=45), linked, glucose substituted | cytosol | 3.6.3.40 | bacIII-FNE-F8_CDS_5937 and unknown gene | -
rxn10194_c: Teichoic acid (unsubstituted) export | Prenol-45n teichoic acid + Peptidoglycan polymer (n-1 subunits) <=> Undecaprenylphosphate + glycerol teichoic acid (n=45), linked, unsubstituted | cytosol | 3.6.3.40 | bacIII-FNE-F8_CDS_5937 and unknown gene | -
rxn10196_c: Teichoic acid (D-alanine substituted) export | Prenol-45n teichoic acid-alanine substituted + Peptidoglycan polymer (n-1 subunits) <=> Undecaprenylphosphate + glycerol teichoic acid (n=45), linked, D-ala substituted | cytosol | 3.6.3.40 | bacIII-FNE-F8_CDS_5937 and unknown gene | -
rxn05460_c: 3-Oxooctodecanoyl-ACP:malonyl-[acyl-carrier-protein] C-acyltransferase (decarboxylating) | H+ + hexadecanoyl-acp + Malonyl-acyl-carrierprotein- => CO2 + ACP + 3-Oxooctodecanoyl-ACP | cytosol | 2.3.1.0 | (bacIII-FNE-F8_CDS_7403 or bacIII-FNE-F8_CDS_7446) and (bacIII-FNE-F8_CDS_6640 or bacIII-FNE-F8_CDS_8362) | -
rxn05461_c: 3-Hydroxyoctodecanoyl-ACP:NADP+ oxidoreductase | NADPH + H+ + 3-Oxooctodecanoyl-ACP <=> NADP + 3-Hydroxyoctodecanoyl-ACP | cytosol | 1.1.1.0 | bacIII-FNE-F8_CDS_9405 or bacIII-FNE-F8_CDS_7250 or bacIII-FNE-F8_CDS_9556 or bacIII-FNE-F8_CDS_8403 or bacIII-FNE-F8_CDS_5717 or bacIII-FNE-F8_CDS_8015 or bacIII-FNE-F8_CDS_5426 or bacIII-FNE-F8_CDS_7923 | -
rxn10199_c: Peptidoglycan subunit synthesis | Undecaprenyl-diphospho-N-acetylmuramoyl--N-acetylglucosamine-L-ala-D-glu-meso-2-6-diaminopimeloyl-D-ala-D-ala + Peptidoglycan polymer (n-1 subunits) <=> Bactoprenyl diphosphate + Peptidoglycan polymer (n subunits) | cytosol | - | bacIII-FNE-F8_CDS_6754 or bacIII-FNE-F8_CDS_3589 | -
rxn00558_c: D-Glucose-6-phosphate ketol-isomerase | D-glucose-6-phosphate <=> D-fructose-6-phosphate | cytosol | 5.3.1.9 | bacIII-FNE-F8_CDS_5463 or bacIII-FNE-F8_CDS_9807 | -
rxn10340_c: isopentadecanoyl-cardiolipin synthase | 2 Diisopentadecanoylphosphatidylglycerol <=> Glycerol + Isopentadecanoylcardiolipin (B. subtilis) | cytosol | - | bacIII-FNE-F8_CDS_9463 | -
rxn10334_c: palmitoyl-cardiolipin synthase | 2 Phosphatidylglycerol dihexadecanoyl <=> Glycerol + Palmitoylcardiolipin (B. subtilis) | cytosol | - | bacIII-FNE-F8_CDS_9463 | -
rxn10337_c: isoheptadecanoyl-cardiolipin synthase | 2 Diisoheptadecanoylphosphatidylglycerol <=> Glycerol + Isoheptadecanoylcardiolipin (B. subtilis) | cytosol | - | bacIII-FNE-F8_CDS_9463 | -
rxn10338_c: anteisoheptadecanoyl-cardiolipin synthase | 2 Dianteisoheptadecanoylphosphatidylglycerol <=> Glycerol + Anteisoheptadecanoylcardiolipin (B. subtilis) | cytosol | - | bacIII-FNE-F8_CDS_9463 | -
rxn10341_c: anteisopentadecanoyl-cardiolipin synthase | 2 Dianteisopentadecanoylphosphatidylglycerol <=> Glycerol + Anteisopentadecanoylcardiolipin (B. subtilis) | cytosol | - | bacIII-FNE-F8_CDS_9463 | -
rxn10335_c: myristoyl-cardiolipin synthase | 2 Phosphatidylglycerol ditetradecanoyl <=> Glycerol + Myristoylcardiolipin (B. subtilis) | cytosol | - | bacIII-FNE-F8_CDS_9463 | -
rxn10342_c: isohexadecanoyl-cardiolipin synthase | 2 Diisohexadecanoylphosphatidylglycerol <=> Glycerol + Isohexadecanoylcardiolipin (B. subtilis) | cytosol | - | bacIII-FNE-F8_CDS_9463 | -
rxn10339_c: isotetradecanoyl-cardiolipin synthase | 2 Diisotetradecanoylphosphatidylglycerol <=> Glycerol + Isotetradecanoylcardiolipin (B. subtilis) | cytosol | - | bacIII-FNE-F8_CDS_9463 | -
rxn10336_c: stearoyl-cardiolipin synthase | 2 Phosphatidylglycerol dioctadecanoyl <=> Glycerol + Stearoylcardiolipin (B. subtilis) | cytosol | - | bacIII-FNE-F8_CDS_9463 | -
rxn01103_c: 3-Phospho-D-glyceroyl phosphate phosphohydrolase | H2O + 1,3-Bisphospho-D-glycerate => Phosphate + 2 H+ + 3-Phosphoglycerate | cytosol | 3.6.1.7 | bacIII-FNE-F8_CDS_7260 | -
rxn10060_c: NAD kinase (dTTP) | NAD + TTP <=> NADP + dTDP | cytosol | 2.7.1.23 | bacIII-FNE-F8_CDS_5844 | -
rxn05437_c: 12-methyl-trans-tetra-dec-2-enoyl-ACP:NAD+ oxidoreductase (A-specific) | NADH + H+ + 12-methyl-trans-tetra-dec-2-enoyl-ACP => NAD + 12-methyl-tetra-decanoyl-ACP | cytosol | 1.3.1.0 | bacIII-FNE-F8_CDS_6520 | -
rxn05379_c: 12-methyl-tetra-decanoyl-ACP:malonyl-[acyl-carrier-protein] C-acyltransferase (decarboxylating) | H+ + Malonyl-acyl-carrierprotein- + 12-methyl-tetra-decanoyl-ACP => CO2 + ACP + 14-methyl-3-oxo-hexa-decanoyl-ACP | cytosol | 2.3.1.0 | (bacIII-FNE-F8_CDS_7403 or bacIII-FNE-F8_CDS_7446) and (bacIII-FNE-F8_CDS_6640 or bacIII-FNE-F8_CDS_8362) | -
rxn05380_c: 14-methyl-3-oxo-hexa-decanoyl-ACP:NADP+ oxidoreductase | NADPH + H+ + 14-methyl-3-oxo-hexa-decanoyl-ACP <=> NADP + 14-methyl-3-hydroxy-hexa-decanoyl-ACP | cytosol | 1.1.1.0 | bacIII-FNE-F8_CDS_9405 or bacIII-FNE-F8_CDS_7250 or bacIII-FNE-F8_CDS_9556 or bacIII-FNE-F8_CDS_8403 or bacIII-FNE-F8_CDS_5717 or bacIII-FNE-F8_CDS_8015 or bacIII-FNE-F8_CDS_5426 or bacIII-FNE-F8_CDS_7923 | -
rxn10308_c: myristoyl-lipoteichoic acid synthesis (n=24), linked, N-acetylglucosamine substituted | 24 UDP-N-acetylglucosamine + Myristoyllipoteichoic acid (n=24), linked, unsubstituted <=> 24 UDP + Myristoyllipoteichoic acid (n=24), linked, N-acetyl-D-glucosamine | cytosol | 2.7.8.- | bacIII-FNE-F8_CDS_5562 or bacIII-FNE-F8_CDS_7943 | -
rxn05249_c: FACOAL150(ISO) | ATP + CoA + H+ + fa3 => PPi + AMP + fa3coa | cytosol | 6.2.1.3 | bacIII-FNE-F8_CDS_7968 or bacIII-FNE-F8_CDS_5689 | -
rxn10302_c: anteisoheptadecanoyl-lipoteichoic acid synthesis (n=24), linked, glucose substituted | 24 UDP-glucose + Anteisoheptadecanoyllipoteichoic acid (n=24), linked, unsubstituted <=> 24 UDP + Anteisoheptadecanoyllipoteichoic acid (n=24), linked, glucose substituted | cytosol | 2.4.1.52 | bacIII-FNE-F8_CDS_7340 | -
rxn10311_c: anteisoheptadecanoyl-lipoteichoic acid synthesis (n=24), linked, N-acetylglucosamine substituted | 24 UDP-N-acetylglucosamine + Anteisoheptadecanoyllipoteichoic acid (n=24), linked, unsubstituted <=> 24 UDP + Anteisoheptadecanoyllipoteichoic acid (n=24), linked, N-acetyl-D-glucosamine | cytosol | 2.7.8.- | bacIII-FNE-F8_CDS_5562 or bacIII-FNE-F8_CDS_7943 | -
rxn05464_c: trans-Octodec-2-enoyl-ACP:NAD+ oxidoreductase (A-specific) | NADH + H+ + trans-Octodec-2-enoyl-ACP => NAD + Octodecanoyl-ACP | cytosol | 1.3.1.0 | bacIII-FNE-F8_CDS_6520 | -
rxn05443_c: 13-methyl-trans-tetra-dec-2-enoyl-ACP:NAD+ oxidoreductase (A-specific) | NADH + H+ + 13-methyl-trans-tetra-dec-2-enoyl-ACP => NAD + 13-methyl-tetra-decanoyl-ACP | cytosol | 1.3.1.0 | bacIII-FNE-F8_CDS_6520 | -
rxn05404_c: 13-methyl-tetra-decanoyl-ACP:malonyl-[acyl-carrier-protein] C-acyltransferase (decarboxylating) | H+ + Malonyl-acyl-carrierprotein- + 13-methyl-tetra-decanoyl-ACP => CO2 + ACP + 15-methyl-3-oxo-hexa-decanoyl-ACP | cytosol | 2.3.1.0 | (bacIII-FNE-F8_CDS_7403 or bacIII-FNE-F8_CDS_7446) and (bacIII-FNE-F8_CDS_6640 or bacIII-FNE-F8_CDS_8362) | -
rxn05405_c: 15-methyl-3-oxo-hexa-decanoyl-ACP:NADP+ oxidoreductase | NADPH + H+ + 15-methyl-3-oxo-hexa-decanoyl-ACP <=> NADP + 15-methyl-3-hydroxy-hexa-decanoyl-ACP | cytosol | 1.1.1.0 | bacIII-FNE-F8_CDS_9405 or bacIII-FNE-F8_CDS_7250 or bacIII-FNE-F8_CDS_9556 or bacIII-FNE-F8_CDS_8403 or bacIII-FNE-F8_CDS_5717 or bacIII-FNE-F8_CDS_8015 or bacIII-FNE-F8_CDS_5426 or bacIII-FNE-F8_CDS_7923 | -
rxn05434_c: 6-methyl-trans-oct-2-enoyl-ACP:NAD+ oxidoreductase (A-specific) | NADH + H+ + 6-methyl-trans-oct-2-enoyl-ACP => NAD + 6-methyl-octanoyl-ACP | cytosol | 1.3.1.0 | bacIII-FNE-F8_CDS_6520 | -
rxn05367_c: 6-methyl-octanoyl-ACP:malonyl-[acyl-carrier-protein] C-acyltransferase (decarboxylating) | H+ + Malonyl-acyl-carrierprotein- + 6-methyl-octanoyl-ACP => CO2 + ACP + 8-methyl-3-oxo-decanoyl-ACP | cytosol | 2.3.1.0 | (bacIII-FNE-F8_CDS_7403 or bacIII-FNE-F8_CDS_7446) and (bacIII-FNE-F8_CDS_6640 or bacIII-FNE-F8_CDS_8362) | -
rxn05368_c: 8-methyl-3-oxo-decanoyl-ACP:NADP+ oxidoreductase | NADPH + H+ + 8-methyl-3-oxo-decanoyl-ACP <=> NADP + 8-methyl-3-hydroxy-decanoyl-ACP | cytosol | 1.1.1.0 | bacIII-FNE-F8_CDS_9405 or bacIII-FNE-F8_CDS_7250 or bacIII-FNE-F8_CDS_9556 or bacIII-FNE-F8_CDS_8403 or bacIII-FNE-F8_CDS_5717 or bacIII-FNE-F8_CDS_8015 or bacIII-FNE-F8_CDS_5426 or bacIII-FNE-F8_CDS_7923 | -
rxn00953_c: L-Serine hydro-lyase (adding homocysteine) | L-Serine + Homocysteine <=> H2O + Cystathionine | cytosol | 4.2.1.22 | bacIII-FNE-F8_CDS_6752 | -
rxn10305_c: anteisopentadecanoyl-lipoteichoic acid synthesis (n=24), linked, glucose substituted | 24 UDP-glucose + Anteisopentadecanoyllipoteichoic acid (n=24), linked, unsubstituted <=> 24 UDP + Anteisopentadecanoyllipoteichoic acid (n=24), linked, glucose substituted | cytosol | 2.4.1.52 | bacIII-FNE-F8_CDS_7340 | -
rxn10014_c: acyl-CoA dehydrogenase (tetradecanoyl-CoA) | NADH + H+ + (2E)-Tetradecenoyl-CoA => NAD + Myristoyl-CoA | cytosol | - | bacIII-FNE-F8_CDS_5726 | -
rxn10126_c: succinate dehyrdogenase | FADH2 + Ubiquinone-8 => FAD + Ubiquinol-8 | cytosol | - | bacIII-FNE-F8_CDS_9256 and bacIII-FNE-F8_CDS_9255 | -
rxn08291_c: D-Amino acid dehydrogenase | H2O + FAD + D-Alanine <=> NH3 + Pyruvate + FADH2 | cytosol | 1.4.99.1 | bacIII-FNE-F8_CDS_9063 | -
rxn02185_c: 2-Acetolactate pyruvate-lyase (carboxylating) | TPP + ALCTT <=> Pyruvate + 2-Hydroxyethyl-ThPP | cytosol | 2.2.1.6 | bacIII-FNE-F8_CDS_8272 and unknown gene | -
rxn03194_c: (S)-2-Aceto-2-hydroxybutanoate pyruvate-lyase (carboxylating) | 2-Oxobutyrate + 2-Hydroxyethyl-ThPP <=> TPP + 2-Aceto-2-hydroxybutanoate | cytosol | 2.2.1.6 | bacIII-FNE-F8_CDS_8272 and unknown gene | -
rxn05436_c: 10-methyl-trans-dodec-2-enoyl-ACP:NAD+ oxidoreductase (A-specific) | NADH + H+ + 10-methyl-trans-dodec-2-enoyl-ACP => NAD + 10-methyl-dodecanoyl-ACP | cytosol | 1.3.1.0 | bacIII-FNE-F8_CDS_6520 | -
rxn05375_c: 10-methyl-dodecanoyl-ACP:malonyl-[acyl-carrier-protein] C-acyltransferase (decarboxylating) | H+ + Malonyl-acyl-carrierprotein- + 10-methyl-dodecanoyl-ACP => CO2 + ACP + 12-methyl-3-oxo-tetra-decanoyl-ACP | cytosol | 2.3.1.0 | (bacIII-FNE-F8_CDS_7403 or bacIII-FNE-F8_CDS_7446) and (bacIII-FNE-F8_CDS_6640 or bacIII-FNE-F8_CDS_8362) | -